# Metabolic pathways - Proteus appendicitidis (part 6 of 7)
KEGG pathway papp01100
Organism: Proteus appendicitidis (Prokaryotes > Bacteria > Enterobacteria > Proteus)
Projected from a reference pathway through KEGG orthologs, so not all of it need apply to this organism.
Only part of this genome's gene assignments is listed here.

Further reactions:
* Thiosulfate <=> Sulfite. Thiosulfate + Cyanide ion <=> Sulfite + Thiocyanate (R01931, EC 2.8.1.1). Catalysed by thiosulfate/3-mercaptopyruvate sulfurtransferase: sseA; thiosulfate sulfurtransferase: glpE (QQS39_17775).
* P1,P4-Bis(5'-adenosyl)tetraphosphate <=> ADP. P1,P4-Bis(5'-adenosyl)tetraphosphate + H2O <=> 2 ADP (R00125, EC 3.6.1.41). Catalysed by bis(5'-nucleosyl)-tetraphosphatase (symmetrical): apaH (QQS39_15360).
* AMP <=> Adenine. AMP + H2O <=> Adenine + D-Ribose 5-phosphate (R00182, EC 3.2.2.4). Catalysed by pyrimidine/purine-5'-nucleotide nucleosidase: ppnN (QQS39_15170).
* Adenosine <=> Adenine. Adenosine + Orthophosphate <=> Adenine + alpha-D-Ribose 1-phosphate (R01561, EC 2.4.2.1). Catalysed by purine-nucleoside phosphorylase: deoD; purine-nucleoside/S-methyl-5'-thioadenosine phosphorylase / adenosine deaminase: yfiH.
* AMP <=> Adenine. AMP + Diphosphate <=> Adenine + 5-Phospho-alpha-D-ribose 1-diphosphate (R00190, EC 2.4.2.7). Catalysed by adenine phosphoribosyltransferase: apt (QQS39_03860).
* ATP <=> AMP. ATP + H2O <=> AMP + Diphosphate (R00087, EC 3.6.1.9). Catalysed by nucleoside triphosphate diphosphatase: mazG.
* 3',5'-Cyclic AMP <=> AMP. 3',5'-Cyclic AMP + H2O <=> AMP (R00191, EC 3.1.4.53). Catalysed by 3',5'-cyclic-AMP phosphodiesterase: cpdA (QQS39_15415).
* dATP <=> dADP. dATP + Pyruvate <=> dADP + Phosphoenolpyruvate (R01138, EC 2.7.1.40). Catalysed by pyruvate kinase: pykF, pyk.
* dADP <=> dAMP. ATP + dAMP <=> ADP + dADP (R01547, EC 2.7.4.3). Catalysed by adenylate kinase: adk.
* dAMP <=> Deoxyadenosine. dAMP + H2O <=> Deoxyadenosine + Orthophosphate (R02088, EC 3.1.3.5, 3.1.3.89). Catalysed by 5'/3'-nucleotidase: surE; 5'-nucleotidase: QQS39_07145; 5'-deoxynucleotidase: yfbR; 5'-nucleotidase / UDP-sugar diphosphatase: ushA.
* Deoxyadenosine <=> Deoxyinosine. Deoxyadenosine + H2O <=> Deoxyinosine + Ammonia (R02556, EC 3.5.4.4). Catalysed by adenosine deaminase: add.
* Deoxyadenosine <=> Adenine. Deoxyadenosine + Orthophosphate <=> Adenine + 2-Deoxy-D-ribose 1-phosphate (R02557, EC 2.4.2.1). Catalysed by purine-nucleoside phosphorylase: deoD.
* ATP <=> dATP. ATP + Formate <=> dATP + CO2 + H2O (R11634, EC 1.1.98.6). Catalysed by ribonucleoside-triphosphate reductase (formate): nrdD.
* Dimethyl sulfide <=> Dimethyl sulfoxide. Dimethyl sulfide + Menaquinone + H2O <=> Dimethyl sulfoxide + Menaquinol (R09501, EC 1.8.5.3). Catalysed by anaerobic dimethyl sulfoxide reductase subunit B: dmsB (QQS39_09435), dmsB (QQS39_12195); anaerobic dimethyl sulfoxide reductase subunit C: QQS39_09440.
* L-Methionine <=> Methanethiol. L-Methionine + H2O <=> Methanethiol + Ammonia + 2-Oxobutanoate (R00654, EC 4.4.1.11). Catalysed by methionine-gamma-lyase: QQS39_14930.
* Cob(I)yrinate a,c diamide <=> Adenosyl cobyrinate a,c diamide. Cob(I)yrinate a,c diamide + ATP <=> Adenosyl cobyrinate a,c diamide + Triphosphate (R05220, EC 2.5.1.17). Catalysed by cob(I)alamin adenosyltransferase: cobO.
* 1-(5'-Phosphoribosyl)-5-amino-4-imidazolecarboxamide <=> 5-Amino-4-imidazolecarboxyamide. 1-(5'-Phosphoribosyl)-5-amino-4-imidazolecarboxamide + Diphosphate <=> 5-Amino-4-imidazolecarboxyamide + 5-Phospho-alpha-D-ribose 1-diphosphate (R04378, EC 2.4.2.7). Catalysed by adenine phosphoribosyltransferase: apt.
* Hypoxanthine <=> Deoxyinosine. Deoxyinosine + Orthophosphate <=> Hypoxanthine + 2-Deoxy-D-ribose 1-phosphate (R02748, EC 2.4.2.1). Catalysed by purine-nucleoside phosphorylase: deoD.
* IMP <=> Hypoxanthine. IMP + Diphosphate <=> Hypoxanthine + 5-Phospho-alpha-D-ribose 1-diphosphate (R01132, EC 2.4.2.8). Catalysed by hypoxanthine phosphoribosyltransferase: hpt.
* Dimethylallyl diphosphate <=> tRNA containing 6-isopentenyladenosine. Dimethylallyl diphosphate + tRNA adenine <=> Diphosphate + tRNA containing 6-isopentenyladenosine (R01122, EC 2.5.1.75). Catalysed by tRNA dimethylallyltransferase: miaA (QQS39_01415).
* 3-Methyl-2-oxobutanoic acid <=> L-Valine. L-Valine + Pyruvate <=> 3-Methyl-2-oxobutanoic acid + L-Alanine (R01215, EC 2.6.1.66). Catalysed by alanine-synthesizing transaminase: QQS39_12500.
* 2-Oxobutanoate <=> Propanoyl-CoA. 2-Oxobutanoate + CoA <=> Propanoyl-CoA + Formate (R06987, EC 2.3.1.54). Catalysed by formate C-acetyltransferase: pflB.
* alpha-D-Glucose <=> D-Fructose (R00878, EC 5.3.1.5). Catalysed by xylose isomerase: xylA (QQS39_08960).
* D-Fructose <=> D-Fructose 6-phosphate. ATP + D-Fructose <=> ADP + D-Fructose 6-phosphate (R00760, EC 2.7.1.4). Catalysed by fructokinase: QQS39_14680.
* D-Fructose 1-phosphate <=> Glycerone phosphate. D-Fructose 1-phosphate <=> Glycerone phosphate + D-Glyceraldehyde (R02568, EC 4.1.2.13). Catalysed by fructose-bisphosphate aldolase, class II: fbaA; fructose-bisphosphate aldolase, class I: fbaB.
* D-Fructose 1-phosphate <=> D-Fructose 1,6-bisphosphate. ATP + D-Fructose 1-phosphate <=> ADP + D-Fructose 1,6-bisphosphate (R13203, EC 2.7.1.56). Catalysed by 1-phosphofructokinase: fruK (QQS39_06795), fruK (QQS39_14510).
* alpha-D-Glucose <=> beta-D-Glucose (R01602, EC 5.1.3.3). Catalysed by aldose 1-epimerase: galM.
* alpha-D-Glucose 6-phosphate <=> alpha-D-Glucose. Protein N(pi)-phospho-L-histidine + D-Glucose <=> Protein histidine + alpha-D-Glucose 6-phosphate (R02738, EC 2.7.1.199). Catalysed by sugar PTS system EIIA component: crr (QQS39_12895); glucose PTS system EIICB or EIICBA component: ptsG (QQS39_15145).
* CTP <=> CMP. CTP + H2O <=> CMP + Diphosphate (R00515, EC 3.6.1.9). Catalysed by nucleoside triphosphate diphosphatase: mazG.
* CMP <=> Cytosine. CMP + H2O <=> Cytosine + D-Ribose 5-phosphate (R00510, EC 3.2.2.10). Catalysed by pyrimidine/purine-5'-nucleotide nucleosidase: ppnN.
* CMP <=> Cytidine. CMP + H2O <=> Cytidine + Orthophosphate (R00511, EC 3.1.3.5). Catalysed by 5'/3'-nucleotidase: surE; 5'-nucleotidase / UDP-sugar diphosphatase: ushA.
* Cytidine <=> Uridine. Cytidine + H2O <=> Uridine + Ammonia (R01878, EC 3.5.4.5). Catalysed by cytidine deaminase: cdd (QQS39_05940).
* CMP <=> Cytidine. ATP + Cytidine <=> ADP + CMP (R00513, EC 2.7.1.48). Catalysed by uridine kinase: udk (QQS39_05965).
* CMP <=> Cytidine. UTP + Cytidine <=> UDP + CMP (R00516). Catalysed by uridine kinase: udk.
* CMP <=> Cytidine. GTP + Cytidine <=> GDP + CMP (R00517, EC 2.7.1.48). Catalysed by uridine kinase: udk.
* CMP <=> Cytidine. dATP + Cytidine <=> dADP + CMP (R01548). Catalysed by uridine kinase: udk.
* CMP <=> Cytidine. dGTP + Cytidine <=> dGDP + CMP (R02091). Catalysed by uridine kinase: udk.
* CMP <=> Cytidine. dCTP + Cytidine <=> dCDP + CMP (R02371). Catalysed by uridine kinase: udk.
* CMP <=> Cytidine. dUTP + Cytidine <=> dUDP + CMP (R02372). Catalysed by uridine kinase: udk.
* CDP <=> CMP. ATP + CMP <=> ADP + CDP (R00512, EC 2.7.4.25). Catalysed by CMP/dCMP kinase: cmk (QQS39_06305).
* dCTP <=> dUTP. dCTP + H2O <=> dUTP + Ammonia (R02325, EC 3.5.4.13). Catalysed by dCTP deaminase: dcd (QQS39_05970).
* dUDP <=> dUMP. ATP + dUMP <=> ADP + dUDP (R02098, EC 2.7.4.9). Catalysed by dTMP kinase: tmk.
* dUTP <=> UTP. UTP + Formate <=> dUTP + CO2 + H2O (R11635, EC 1.1.98.6). Catalysed by ribonucleoside-triphosphate reductase (formate): nrdD.
* CTP <=> dCTP. CTP + Formate <=> dCTP + CO2 + H2O (R11636, EC 1.1.98.6). Catalysed by ribonucleoside-triphosphate reductase (formate): nrdD.
* L-Serine <=> D-Serine (R00589, EC 5.1.1.10). Catalysed by amino-acid racemase: alr.
* L-Serine <=> 5,10-Methylenetetrahydromethanopterin. L-Serine + 5,6,7,8-Tetrahydromethanopterin <=> 5,10-Methylenetetrahydromethanopterin + Glycine + H2O (R09099, EC 2.1.2.1). Catalysed by glycine hydroxymethyltransferase: glyA.
* Chitobiose <=> N-Acetyl-D-glucosamine. Chitobiose + H2O <=> 2 N-Acetyl-D-glucosamine (R00022, EC 3.2.1.52). Catalysed by beta-N-acetylhexosaminidase: nagZ (QQS39_07025).
* Uroporphyrinogen I <=> Coproporphyrinogen I. Uroporphyrinogen I <=> Coproporphyrinogen I + 4 CO2 (R04972, EC 4.1.1.37). Catalysed by uroporphyrinogen decarboxylase: hemE.
* Heme <=> Heme O. Heme + H2O + trans,trans-Farnesyl diphosphate <=> Heme O + Diphosphate (R07411, EC 2.5.1.141). Catalysed by heme o synthase: cyoE (QQS39_03685).
* Hydroxyproline <=> L-1-Pyrroline-3-hydroxy-5-carboxylate. Hydroxyproline + NAD+ <=> L-1-Pyrroline-3-hydroxy-5-carboxylate + NADH + H+ (R03291, EC 1.5.1.2). Catalysed by pyrroline-5-carboxylate reductase: proC.
* Hydroxyproline <=> L-1-Pyrroline-3-hydroxy-5-carboxylate. Hydroxyproline + NADP+ <=> L-1-Pyrroline-3-hydroxy-5-carboxylate + NADPH + H+ (R03293, EC 1.5.1.2). Catalysed by pyrroline-5-carboxylate reductase: proC.
* alpha-D-Ribose 1-phosphate <=> D-Ribose 5-phosphate (R01057, EC 5.4.2.2, 5.4.2.7). Catalysed by phosphoglucomutase: pgm; phosphopentomutase: deoB (QQS39_15895).
* UMP <=> UTP. UTP + H2O <=> UMP + Diphosphate (R00662, EC 3.6.1.9). Catalysed by nucleoside triphosphate diphosphatase: mazG.
* UMP <=> Uridine. UMP + H2O <=> Uridine + Orthophosphate (R00963, EC 3.1.3.5). Catalysed by 5'/3'-nucleotidase: surE; 5'-nucleotidase / UDP-sugar diphosphatase: ushA.
* UMP <=> Uracil. UMP + Diphosphate <=> Uracil + 5-Phospho-alpha-D-ribose 1-diphosphate (R00966, EC 2.4.2.9). Catalysed by uracil phosphoribosyltransferase: upp (QQS39_11140).
* UMP <=> Uridine. UTP + Uridine <=> UDP + UMP (R00967). Catalysed by uridine kinase: udk.
* UMP <=> Uridine. GTP + Uridine <=> GDP + UMP (R00968, EC 2.7.1.48). Catalysed by uridine kinase: udk.
* UMP <=> Uridine. ITP + Uridine <=> IDP + UMP (R00970). Catalysed by uridine kinase: udk.
* UMP <=> Uridine. dGTP + Uridine <=> dGDP + UMP (R01880). Catalysed by uridine kinase: udk.
* UMP <=> Uridine. dTTP + Uridine <=> dTDP + UMP (R02097). Catalysed by uridine kinase: udk.
* UMP <=> Uridine. dCTP + Uridine <=> dCDP + UMP (R02327). Catalysed by uridine kinase: udk.
* UMP <=> Uridine. dUTP + Uridine <=> dUDP + UMP (R02332). Catalysed by uridine kinase: udk.
* UMP <=> Uracil. UMP + H2O <=> Uracil + D-Ribose 5-phosphate (R12955, EC 3.2.2.10). Catalysed by pyrimidine/purine-5'-nucleotide nucleosidase: ppnN.
* Riboflavin <=> FMN. FMN + H2O <=> Riboflavin + Orthophosphate (R00548, EC 3.1.3.102, 3.1.3.2). Catalysed by acid phosphatase (class B): aphA (QQS39_06385); FMN hydrolase / 5-amino-6-(5-phospho-D-ribitylamino)uracil phosphatase: yigB.
* Thiamin diphosphate <=> Thiamin monophosphate. Thiamin diphosphate + H2O <=> Thiamin monophosphate + Orthophosphate (R00615, EC 3.6.1.-). Catalysed by ribosome biogenesis GTPase / thiamine phosphate phosphatase: rsgA.
* Thiamin diphosphate <=> Thiamin triphosphate. Thiamin diphosphate + ADP <=> Thiamin triphosphate + AMP (R11319, EC 2.7.4.3). Catalysed by adenylate kinase: adk.
* Inositol 1-phosphate <=> myo-Inositol. Inositol 1-phosphate + H2O <=> myo-Inositol + Orthophosphate (R01185, EC 3.1.3.25). Catalysed by myo-inositol-1(or 4)-monophosphatase: suhB.
* 2-Polyprenyl-6-methoxyphenol <=> 2-Polyprenyl-6-methoxy-1,4-benzoquinone. 2-Polyprenyl-6-methoxyphenol + Oxygen <=> 2-Polyprenyl-6-methoxy-1,4-benzoquinone + H2O (R08773, EC 1.14.13.-). Catalysed by 2-octaprenyl-6-methoxyphenol hydroxylase: ubiH.
* 2-Polyprenyl-6-methoxy-1,4-benzoquinone <=> 2-Polyprenyl-3-methyl-6-methoxy-1,4-benzoquinone. 2-Polyprenyl-6-methoxy-1,4-benzoquinone + S-Adenosyl-L-methionine <=> 2-Polyprenyl-3-methyl-6-methoxy-1,4-benzoquinone + S-Adenosyl-L-homocysteine (R08774). Catalysed by demethylmenaquinone methyltransferase / 2-methoxy-6-polyprenyl-1,4-benzoquinol methylase: ubiE.
* 2-Polyprenyl-3-methyl-6-methoxy-1,4-benzoquinone <=> 2-Polyprenyl-3-methyl-5-hydroxy-6-methoxy-1,4-benzoquinone. 2-Polyprenyl-3-methyl-6-methoxy-1,4-benzoquinone + Reduced acceptor + Oxygen <=> 2-Polyprenyl-3-methyl-5-hydroxy-6-methoxy-1,4-benzoquinone + Acceptor + H2O (R08775, EC 1.14.13.-). Catalysed by 3-demethoxyubiquinol 3-hydroxylase: ubiF.
* Links Ubiquinol and Ubiquinone. 2 Ubiquinol + Oxygen + 4 H+ <=> 2 Ubiquinone + 2 H2O + 4 H+ (R11325, EC 7.1.1.7). Catalysed by cytochrome bd ubiquinol oxidase subunit II: cydB (QQS39_05525), cydB (QQS39_10380), cydB (QQS39_15560).
* Links Ubiquinol and Ubiquinone. 2 Ubiquinol + Oxygen + 8 H+ <=> 2 Ubiquinone + 2 H2O + 8 H+ (R11335, EC 7.1.1.3). Catalysed by cytochrome o ubiquinol oxidase subunit II: cyoA (QQS39_03705); cytochrome o ubiquinol oxidase subunit I: cyoB (QQS39_03700).
* meso-2,6-Diaminoheptanedioate <=> UDP-N-acetylmuramoyl-L-alanyl-gamma-D-glutamyl-meso-2,6-diaminopimelate. ATP + UDP-N-acetylmuramoyl-L-alanyl-D-glutamate + meso-2,6-Diaminoheptanedioate <=> ADP + Orthophosphate + UDP-N-acetylmuramoyl-L-alanyl-gamma-D-glutamyl-meso-2,6-diaminopimelate (R02788, EC 6.3.2.13). Catalysed by UDP-N-acetylmuramoyl-L-alanyl-D-glutamate--2,6-diaminopimelate ligase: murE (QQS39_13870).
* UDP-N-acetylmuramoyl-L-alanyl-gamma-D-glutamyl-meso-2,6-diaminopimelate <=> UDP-N-acetylmuramoyl-L-alanyl-D-glutamyl-6-carboxy-L-lysyl-D-alanyl-D-alanine. ATP + UDP-N-acetylmuramoyl-L-alanyl-gamma-D-glutamyl-meso-2,6-diaminopimelate + D-Alanyl-D-alanine <=> ADP + Orthophosphate + UDP-N-acetylmuramoyl-L-alanyl-D-glutamyl-6-carboxy-L-lysyl-D-alanyl-D-alanine (R04617, EC 6.3.2.10). Catalysed by UDP-N-acetylmuramoyl-tripeptide--D-alanyl-D-alanine ligase: murF (QQS39_13865).
* UDP-N-acetylmuramoyl-L-alanyl-D-glutamyl-6-carboxy-L-lysyl-D-alanyl-D-alanine <=> Undecaprenyl-diphospho-N-acetylmuramoyl-L-alanyl-D-glutamyl-meso-2,6-diaminopimeloyl-D-alanyl-D-alanine. UDP-N-acetylmuramoyl-L-alanyl-D-glutamyl-6-carboxy-L-lysyl-D-alanyl-D-alanine + di-trans,poly-cis-Undecaprenyl phosphate <=> UMP + Undecaprenyl-diphospho-N-acetylmuramoyl-L-alanyl-D-glutamyl-meso-2,6-diaminopimeloyl-D-alanyl-D-alanine (R05630, EC 2.7.8.13). Catalysed by phospho-N-acetylmuramoyl-pentapeptide-transferase: mraY (QQS39_13860).
* Undecaprenyl-diphospho-N-acetylmuramoyl-L-alanyl-D-glutamyl-meso-2,6-diaminopimeloyl-D-alanyl-D-alanine <=> Undecaprenyl-diphospho-N-acetylmuramoyl-(N-acetylglucosamine)-L-alanyl-D-glutamyl-meso-2,6-diaminopimeloyl-D-alanyl-D-alanine. Undecaprenyl-diphospho-N-acetylmuramoyl-L-alanyl-D-glutamyl-meso-2,6-diaminopimeloyl-D-alanyl-D-alanine + UDP-N-acetyl-alpha-D-glucosamine <=> Undecaprenyl-diphospho-N-acetylmuramoyl-(N-acetylglucosamine)-L-alanyl-D-glutamyl-meso-2,6-diaminopimeloyl-D-alanyl-D-alanine + UDP (R05032, EC 2.4.1.227). Catalysed by UDP-N-acetylglucosamine--N-acetylmuramyl-(pentapeptide) pyrophosphoryl-undecaprenol N-acetylglucosamine transferase: murG (QQS39_13845).
* UDP-glucose <=> D-Glucose 1-phosphate. UDP-glucose + H2O <=> UMP + D-Glucose 1-phosphate (R00287, EC 3.6.1.9). Catalysed by nucleoside triphosphate diphosphatase: mazG.
* UDP-glucose <=> Cellulose. UDP-glucose + Cellulose <=> UDP + Cellulose (R02889, EC 2.4.1.12). Catalysed by cellulose synthase (UDP-forming): bcsA (QQS39_13975), bcsA (QQS39_18475).
* D-Glucuronolactone <=> D-Glucarate. D-Glucuronolactone + NAD+ + 2 H2O <=> D-Glucarate + NADH + H+ (R02957, EC 1.2.1.3). Catalysed by aldehyde dehydrogenase (NAD+): QQS39_14030.
* O-Succinyl-L-homoserine <=> 2-Oxobutanoate. O-Succinyl-L-homoserine + H2O <=> 2-Oxobutanoate + Succinate + Ammonia (R00999, EC 2.5.1.48). Catalysed by cystathionine gamma-synthase: metB.
* O-Succinyl-L-homoserine <=> L-Homocysteine. O-Succinyl-L-homoserine + Hydrogen sulfide <=> L-Homocysteine + Succinate (R01288, EC 2.5.1.48). Catalysed by cystathionine gamma-synthase: metB.
* Indole-3-acetaldehyde <=> Indole-3-acetate. Indole-3-acetaldehyde + NAD+ + H2O <=> Indole-3-acetate + NADH + H+ (R02678, EC 1.2.1.3). Catalysed by aldehyde dehydrogenase (NAD+): QQS39_14030.
* Nicotinate D-ribonucleotide <=> Nicotinate. Nicotinate D-ribonucleotide + Diphosphate + ADP + Orthophosphate <=> Nicotinate + 5-Phospho-alpha-D-ribose 1-diphosphate + ATP + H2O + H+ (R01724, EC 6.3.4.21). Catalysed by nicotinate phosphoribosyltransferase: pncB (QQS39_06420).
* Nicotinate <=> Nicotinamide. Nicotinamide + H2O <=> Nicotinate + Ammonia (R01268, EC 3.5.1.19). Catalysed by nicotinamidase/pyrazinamidase: pncA (QQS39_10730).
* Nicotinate D-ribonucleotide <=> Deamino-NAD+. Deamino-NAD+ + H2O <=> AMP + Nicotinate D-ribonucleotide (R03004, EC 3.6.1.22, 3.6.1.9). Catalysed by NAD+ diphosphatase: nudC (QQS39_17035); nucleoside triphosphate diphosphatase: mazG.
* Nicotinate D-ribonucleotide <=> Nicotinate D-ribonucleoside. Nicotinate D-ribonucleotide + H2O <=> Nicotinate D-ribonucleoside + Orthophosphate (R03346, EC 3.1.3.5). Catalysed by 5'/3'-nucleotidase: surE; 5'-nucleotidase / UDP-sugar diphosphatase: ushA.
* Nicotinate D-ribonucleoside <=> Nicotinate. Nicotinate D-ribonucleoside + Orthophosphate <=> Nicotinate + alpha-D-Ribose 1-phosphate + H+ (R02295, EC 2.4.2.1). Catalysed by purine-nucleoside phosphorylase: deoD.
* NAD+ <=> NADP+. ATP + NAD+ <=> ADP + NADP+ (R00104, EC 2.7.1.23). Catalysed by NAD+ kinase: nadK (QQS39_13255).
* NAD+ <=> NADP+. NADPH + NAD+ <=> NADP+ + NADH (R00112, EC 1.6.1.1). Catalysed by NAD(P) transhydrogenase: sthA (QQS39_00700).
* NAD+ <=> Nicotinamide. NAD+ + Histone N6-acetyl-L-lysine + H2O <=> Nicotinamide + Histone-L-lysine + O-Acetyl-ADP-ribose + H+ (R10633, EC 2.3.1.286). Catalysed by NAD-dependent protein deacetylase/lipoamidase: cobB (QQS39_07065).
* NAD+ <=> Nicotinamide. NAD+ + Protein N6-acetyl-L-lysine + H2O <=> Nicotinamide + Protein lysine + O-Acetyl-ADP-ribose + H+ (R10634, EC 2.3.1.286). Catalysed by NAD-dependent protein deacetylase/lipoamidase: cobB.
* NAD+ <=> NADP+. NADPH + NAD+ + H+ <=> NADP+ + NADH + H+ (R13176, EC 7.1.1.1). Catalysed by proton-translocating NAD(P)+ transhydrogenase subunit alpha: pntA (QQS39_09850); proton-translocating NAD(P)+ transhydrogenase subunit beta: pntB (QQS39_09845).
* dGDP <=> dGTP. dGTP + Pyruvate <=> dGDP + Phosphoenolpyruvate (R01858, EC 2.7.1.40). Catalysed by pyruvate kinase: pykF, pyk.
* dGDP <=> dGMP. ATP + dGMP <=> ADP + dGDP (R02090, EC 2.7.4.8). Catalysed by guanylate kinase: gmk.
* dCDP <=> dCMP. ATP + dCMP <=> ADP + dCDP (R01665, EC 2.7.4.25). Catalysed by CMP/dCMP kinase: cmk.
* L-Alanine <=> D-Alanine (R00401, EC 5.1.1.1). Catalysed by alanine racemase: alr (QQS39_10765), alr (QQS39_16820).
* Formate <=> CO2. Formate + NAD+ <=> H+ + CO2 + NADH (R00519, EC 1.17.1.9). Catalysed by formate dehydrogenase major subunit: fdnG (QQS39_18545); formate dehydrogenase iron-sulfur subunit: fdxH (QQS39_18085), fdxH (QQS39_18540); formate dehydrogenase subunit gamma: fdoI (QQS39_18090), fdoI (QQS39_18535).
* L-Arginine <=> D-Arginine (R00567, EC 5.1.1.10). Catalysed by amino-acid racemase: alr.
* Indole <=> L-Tryptophan. L-Serine + Indole <=> L-Tryptophan + H2O (R00674, EC 4.2.1.20). Catalysed by tryptophan synthase alpha chain: trpA; tryptophan synthase beta chain: trpB.
* Pyridoxal phosphate <=> Pyridoxamine phosphate. Pyridoxamine phosphate + H2O + Oxygen <=> Pyridoxal phosphate + Ammonia + Hydrogen peroxide (R00277, EC 1.4.3.5). Catalysed by pyridoxamine 5'-phosphate oxidase: pdxH.
* Pyridoxamine phosphate <=> Pyridoxamine. ATP + Pyridoxamine <=> ADP + Pyridoxamine phosphate (R02493, EC 2.7.1.35). Catalysed by pyridoxine kinase: pdxY.
* D-Gluconic acid <=> 6-Phospho-D-gluconate. ATP + D-Gluconic acid <=> ADP + 6-Phospho-D-gluconate (R01737, EC 2.7.1.12). Catalysed by gluconokinase: gntK (QQS39_16475).
* 2-Dehydro-3-deoxy-D-gluconate <=> (4S)-4,6-Dihydroxy-2,5-dioxohexanoate. 2-Dehydro-3-deoxy-D-gluconate + NAD+ <=> (4S)-4,6-Dihydroxy-2,5-dioxohexanoate + NADH + H+ (R01542, EC 1.1.1.127). Catalysed by 2-dehydro-3-deoxy-D-gluconate 5-dehydrogenase: kduD (QQS39_14115).
* O-Phospho-L-serine <=> L-Cysteine. O-Phospho-L-serine + Hydrogen sulfide <=> L-Cysteine + Orthophosphate (R07274, EC 2.5.1.47). Catalysed by cysteine synthase: cysK.
* Thymine <=> Thymidine. Thymidine + Orthophosphate <=> Thymine + 2-Deoxy-D-ribose 1-phosphate (R01570, EC 2.4.2.4). Catalysed by thymidine phosphorylase: deoA (QQS39_15900).
* Thymidine <=> dTMP. ATP + Thymidine <=> ADP + dTMP (R01567, EC 2.7.1.21). Catalysed by thymidine kinase: QQS39_10655.
* dTTP <=> dTMP. dTTP + H2O <=> dTMP + Diphosphate (R11323, EC 3.6.1.9). Catalysed by nucleoside triphosphate diphosphatase: mazG.
* dTMP <=> Thymine. dTMP + H2O <=> Thymine + 2-Deoxy-D-ribose 1-phosphate (R12956, EC 3.2.2.10). Catalysed by pyrimidine/purine-5'-nucleotide nucleosidase: ppnN.
* Thymidine <=> dTMP. dTMP + H2O <=> Thymidine + Orthophosphate (R01569, EC 3.1.3.5, 3.1.3.89). Catalysed by 5'/3'-nucleotidase: surE; 5'-nucleotidase: QQS39_07145; 5'-deoxynucleotidase: yfbR; 5'-nucleotidase / UDP-sugar diphosphatase: ushA.
* 7,8-Diaminononanoate <=> 8-Amino-7-(carboxyamino)nonanoate. 7,8-Diaminononanoate + CO2 <=> 8-Amino-7-(carboxyamino)nonanoate (R12933, EC 6.3.3.3). Catalysed by dethiobiotin synthetase: bioD.
* 3-Hydroxypimeloyl-CoA <=> 3-Oxopimeloyl-CoA. 3-Hydroxypimeloyl-CoA + NAD+ <=> 3-Oxopimeloyl-CoA + NADH + H+ (R05305, EC 1.1.1.35). Catalysed by 3-hydroxyacyl-CoA dehydrogenase / enoyl-CoA hydratase / 3-hydroxybutyryl-CoA epimerase: fadJ; 3-hydroxyacyl-CoA dehydrogenase / enoyl-CoA hydratase / 3-hydroxybutyryl-CoA epimerase / enoyl-CoA isomerase: fadB.
* 3-Oxopimeloyl-CoA <=> Glutaryl-CoA. 3-Oxopimeloyl-CoA + CoA <=> Glutaryl-CoA + Acetyl-CoA (R05586, EC 2.3.1.16). Catalysed by acetyl-CoA acyltransferase: fadA, fadI.
* Biotin <=> Biotinyl-5'-AMP. ATP + Biotin <=> Diphosphate + Biotinyl-5'-AMP (R01074, EC 6.3.4.15). Catalysed by BirA family transcriptional regulator, biotin operon repressor / biotin---[acetyl-CoA-carboxylase] ligase: birA (QQS39_00790).
* Biotinyl-5'-AMP <=> Holo-[carboxylase]. Biotinyl-5'-AMP + Apo-[carboxylase] <=> AMP + Holo-[carboxylase] (R05145, EC 6.3.4.15). Catalysed by BirA family transcriptional regulator, biotin operon repressor / biotin---[acetyl-CoA-carboxylase] ligase: birA.
* Urea <=> HCO3-. Urea + 2 H2O <=> HCO3- + 2 Ammonia (R13420, EC 3.5.1.5). Catalysed by urease subunit alpha: ureC (QQS39_02960).
* HCO3- <=> CO2. HCO3- + H+ <=> CO2 + H2O (R10092, EC 4.2.1.1). Catalysed by carbonic anhydrase: can (QQS39_04005).
* (S)-Ureidoglycolate <=> Oxalureate. (S)-Ureidoglycolate + NAD+ <=> Oxalureate + NADH + H+ (R02935, EC 1.1.1.350). Catalysed by ureidoglycolate dehydrogenase (NAD+): allD (QQS39_06255).
* (S)-Ureidoglycolate <=> Oxalureate. (S)-Ureidoglycolate + NADP+ <=> Oxalureate + NADPH + H+ (R02936, EC 1.1.1.154). Catalysed by ureidoglycolate dehydrogenase (NAD+): allD.
* Tetrahydrobiopterin <=> 7,8-Dihydrobiopterin. Tetrahydrobiopterin + NADP+ <=> 7,8-Dihydrobiopterin + NADPH + H+ (R11765, EC 1.5.1.3). Catalysed by dihydrofolate reductase: folA.
* O-Acetyl-L-serine <=> S-Sulfo-L-cysteine. O-Acetyl-L-serine + Thiosulfate <=> S-Sulfo-L-cysteine + Acetate (R03132, EC 2.5.1.144). Catalysed by S-sulfo-L-cysteine synthase (O-acetyl-L-serine-dependent): cysM (QQS39_12900).
* S-Formylglutathione <=> Formate. S-Formylglutathione + H2O <=> Formate + Glutathione (R00527, EC 3.1.2.12). Catalysed by S-formylglutathione hydrolase: fghA (QQS39_05290).
* Molybdoenzyme molybdenum cofactor <=> Guanylyl molybdenum cofactor. Molybdoenzyme molybdenum cofactor + GTP <=> Guanylyl molybdenum cofactor + Diphosphate (R11581, EC 2.7.7.77). Catalysed by molybdenum cofactor guanylyltransferase: mobA (QQS39_17305).
* Propanoate <=> Propanoyl-CoA. ATP + Propanoate + CoA <=> AMP + Diphosphate + Propanoyl-CoA (R00925, EC 6.2.1.1). Catalysed by acetyl-CoA synthetase: acs.
* Propanoate <=> Propanoyl phosphate. ATP + Propanoate <=> ADP + Propanoyl phosphate (R01353, EC 2.7.2.1). Catalysed by acetate kinase: ackA.
* D-Tagatose 6-phosphate <=> D-Tagatose 1,6-bisphosphate. D-Tagatose 6-phosphate + ATP <=> D-Tagatose 1,6-bisphosphate + ADP (R03236, EC 2.7.1.11). Catalysed by 6-phosphofructokinase 1: pfkA.
* D-Tagatose 1,6-bisphosphate <=> D-Glyceraldehyde 3-phosphate. D-Tagatose 1,6-bisphosphate <=> Glycerone phosphate + D-Glyceraldehyde 3-phosphate (R01069, EC 4.1.2.40). Catalysed by D-tagatose-1,6-bisphosphate aldolase subunit GatZ/KbaZ: kbaZ (QQS39_14155).
* D-Tagatose 6-phosphate <=> D-Tagatose 1,6-bisphosphate. CTP + D-Tagatose 6-phosphate <=> CDP + D-Tagatose 1,6-bisphosphate (R03237, EC 2.7.1.11). Catalysed by 6-phosphofructokinase 1: pfkA.
* D-Tagatose 6-phosphate <=> D-Tagatose 1,6-bisphosphate. UTP + D-Tagatose 6-phosphate <=> UDP + D-Tagatose 1,6-bisphosphate (R03238, EC 2.7.1.11). Catalysed by 6-phosphofructokinase 1: pfkA.
* D-Tagatose 6-phosphate <=> D-Tagatose 1,6-bisphosphate. ITP + D-Tagatose 6-phosphate <=> IDP + D-Tagatose 1,6-bisphosphate (R03239, EC 2.7.1.11). Catalysed by 6-phosphofructokinase 1: pfkA.
* myo-Inositol 4-phosphate <=> myo-Inositol. myo-Inositol 4-phosphate + H2O <=> myo-Inositol + Orthophosphate (R01186, EC 3.1.3.25). Catalysed by myo-inositol-1(or 4)-monophosphatase: suhB.
* Glycerone <=> Glycerone phosphate. Phosphoenolpyruvate + Glycerone <=> Pyruvate + Glycerone phosphate (R01012, EC 2.7.1.121). Catalysed by phosphoenolpyruvate---glycerone phosphotransferase subunit DhaK: dhaK (QQS39_15775); phosphoenolpyruvate---glycerone phosphotransferase subunit DhaL: dhaL (QQS39_15780).
* 4-Aminobutyraldehyde <=> 4-Aminobutanoate. 4-Aminobutyraldehyde + NADP+ + H2O <=> 4-Aminobutanoate + NADPH + H+ (R01986, EC 1.2.1.3). Catalysed by aldehyde dehydrogenase (NAD+): QQS39_14030.
* 4-Aminobutyraldehyde <=> 4-Aminobutanoate. 4-Aminobutyraldehyde + NAD+ + H2O <=> 4-Aminobutanoate + NADH + H+ (R02549, EC 1.2.1.3). Catalysed by aldehyde dehydrogenase (NAD+): QQS39_14030.
* Putrescine <=> N-Acetylputrescine. Acetyl-CoA + Putrescine <=> CoA + N-Acetylputrescine (R01154, EC 2.3.1.57). Catalysed by diamine N-acetyltransferase: speG (QQS39_11155).
* 3,4-Dihydroxymandelaldehyde <=> 3,4-Dihydroxyphenylethyleneglycol. 3,4-Dihydroxyphenylethyleneglycol + NAD+ <=> 3,4-Dihydroxymandelaldehyde + NADH + H+ (R04880, EC 1.1.1.1). Catalysed by acetaldehyde dehydrogenase / alcohol dehydrogenase: adhE.
* L-Glutamate 5-semialdehyde <=> L-Glutamate. L-Glutamate 5-semialdehyde + NAD+ + H2O <=> L-Glutamate + NADH + H+ (R00245, EC 1.2.1.88). Catalysed by RHH-type transcriptional regulator, proline utilization regulon repressor / proline dehydrogenase / delta 1-pyrroline-5-carboxylate dehydrogenase: putA.
* 3'-Phosphoadenylyl sulfate <=> Adenylyl sulfate. 3'-Phosphoadenylyl sulfate + H2O <=> Adenylyl sulfate + Orthophosphate (R00508, EC 3.1.3.7). Catalysed by 3'(2'), 5'-bisphosphate nucleotidase: cysQ (QQS39_01530).
* sn-Glycerol 3-phosphate <=> Glycerone phosphate. sn-Glycerol 3-phosphate + NAD+ <=> Glycerone phosphate + NADH + H+ (R00842, EC 1.1.1.94). Catalysed by glycerol-3-phosphate dehydrogenase (NAD(P)+): gpsA (QQS39_00225).
* sn-Glycerol 3-phosphate <=> Glycerone phosphate. sn-Glycerol 3-phosphate + NADP+ <=> Glycerone phosphate + NADPH + H+ (R00844, EC 1.1.1.94). Catalysed by glycerol-3-phosphate dehydrogenase (NAD(P)+): gpsA.
* sn-Glycerol 3-phosphate <=> Glycerol. ATP + Glycerol <=> ADP + sn-Glycerol 3-phosphate (R00847, EC 2.7.1.30). Catalysed by glycerol kinase: glpK (QQS39_00555).
* sn-Glycerol 3-phosphate <=> Glycerone phosphate. sn-Glycerol 3-phosphate + FAD <=> Glycerone phosphate + FADH2 (R00848, EC 1.1.5.3). Catalysed by glycerol-3-phosphate dehydrogenase: glpA (QQS39_02485), glpD (QQS39_17790); glycerol-3-phosphate dehydrogenase subunit B: glpB (QQS39_02490).
* sn-Glycerol 3-phosphate <=> 1-Acyl-sn-glycerol 3-phosphate. Acyl phosphate + sn-Glycerol 3-phosphate <=> 1-Acyl-sn-glycerol 3-phosphate + Orthophosphate (R12241, EC 2.3.1.275). Catalysed by acyl phosphate:glycerol-3-phosphate acyltransferase: plsY (QQS39_15510).
* 1-Organyl-2-lyso-sn-glycero-3-phosphocholine <=> 1-Radyl-2-acyl-sn-glycero-3-phosphocholine. 1-Radyl-2-acyl-sn-glycero-3-phosphocholine + H2O <=> 1-Organyl-2-lyso-sn-glycero-3-phosphocholine + Carboxylate (R07387, EC 3.1.1.4). Catalysed by phospholipase A1/A2: pldA.
* N-Acetyl-D-glucosamine 6-phosphate <=> D-Glucosamine 6-phosphate. N-Acetyl-D-glucosamine 6-phosphate + H2O <=> D-Glucosamine 6-phosphate + Acetate (R02059, EC 3.5.1.25). Catalysed by N-acetylglucosamine-6-phosphate deacetylase: nagA (QQS39_05345).
* N-Acetyl-D-glucosamine 6-phosphate <=> N-Acetylmuramic acid 6-phosphate. (R)-Lactate + N-Acetyl-D-glucosamine 6-phosphate <=> N-Acetylmuramic acid 6-phosphate + H2O (R08555, EC 4.2.1.126). Catalysed by N-acetylmuramic acid 6-phosphate etherase: murQ (QQS39_00055), murQ (QQS39_02045).
* CDP-diacylglycerol <=> Phosphatidylglycerophosphate. CDP-diacylglycerol + sn-Glycerol 3-phosphate <=> CMP + Phosphatidylglycerophosphate (R01801, EC 2.7.8.5). Catalysed by CDP-diacylglycerol---glycerol-3-phosphate 3-phosphatidyltransferase: pgsA (QQS39_10850).
* Phosphatidylglycerophosphate <=> Phosphatidylglycerol. Phosphatidylglycerophosphate + H2O <=> Phosphatidylglycerol + Orthophosphate (R02029, EC 3.1.3.27). Catalysed by phosphatidylglycerophosphatase B: pgpB (QQS39_08630).
